Pathway: Acarbose and validamycin biosynthesis - Brachyspira hyodysenteriae B204
KEGG pathway bhyb00525
Organism: Brachyspira hyodysenteriae B204 (Prokaryotes > Bacteria > Spirochaetota > Brachyspira)
Genes are placed on KEGG's reference pathway by orthology. The organism may not use every step.
Only part of this genome's gene assignments is listed here.
Class: Metabolism > Biosynthesis of other secondary metabolites

Reactions:
D-Glucose 1-phosphate => dTDP-glucose. dTTP + D-Glucose 1-phosphate <=> Diphosphate + dTDP-glucose (R02328, EC 2.7.7.24). Catalysed by glucose-1-phosphate thymidylyltransferase: rfbA (B204_002656).
dTDP-glucose => dTDP-4-oxo-6-deoxy-D-glucose. dTDP-glucose <=> dTDP-4-oxo-6-deoxy-D-glucose + H2O (R06513, EC 4.2.1.46). Catalysed by dTDP-glucose 4,6-dehydratase: rfbB (B204_002657).
